One subsystem of 1108812.3 (emmamglass/ProbioticsAndWomensHealth), a genome-scale metabolic model of Mycobacterium longobardum: 5 reactions and 3 genes.
The model file names no subsystems; reactions are grouped by the subsystem or pathway that their identifiers have in BiGG, VMH, KEGG or MetaCyc, so a group may be only a fragment of its pathway.
Gene identifiers with a prefix, such as aey:CDG81_13170, appear to be sequence matches in KEGG and can belong to other species.

1. Propanoyl-Coa:(2S)-Methylmalonyl-Coa Malonyltransferase (Cyclizing), EC 2.3.1.94
   6 Methylmalonyl-CoA + 6 NADPH + 12 H+ + Propionyl-CoA => 6-Deoxyerythronolide B + H2O + 6 NADP + 7 CoA + 6 CO2  (cytosol)
   Genes: aey:CDG81_13170

2. rxn04323, EC 1.14.13.185
   YC-17 + NADPH + O2 + H+ => Neomethymycin + H2O + NADP  (cytosol)
   Genes: ag:AAC68886

3. rxn04324
   NADPH + O2 + H+ + YC-17 => Methymycin + H2O + NADP  (cytosol)
   Genes: ag:AAC68886

4. rxn04325
   Narbomycin + NADPH + O2 + H+ => Pikromycin + H2O + NADP  (cytosol)
   Genes: ag:AAC68886

5. R06449
   5-O-beta-D-Mycaminosyltylactone + 3 NADPH + 3 O2 + 3 H+ => 5-O-beta-D-Mycaminosyltylonolide + 4 H2O + 3 NADP  (cytosol)
   Genes: ag:AAA21341

Subsystem: Biosynthesis of 12-, 14- and 16-membered macrolides